2702.435 (emmamglass/bacterialvaginosis_interactions): Fructose and mannose metabolism
Organism: Gardnerella vaginalis
8 reactions and 8 genes.
The model file names no subsystems; reactions are grouped by the subsystem or pathway that their identifiers have in BiGG, VMH, KEGG or MetaCyc, so a group may be only a fragment of its pathway.
Identifiers like gvg:HMPREF0421_20694 are KEGG genes, often of other species, which seem to stand in for this genome's matching genes.

reaction | equation | compartment | EC | gene rule | PMID
L-fucose:NAD+ 1-oxidoreductase | L-Fucose + NAD ⇌ L-Fucono-1,5-lactone + NADH + H+ | cytosol | 1.1.1.122 | gvg:HMPREF0421_20694 | -
D-Mannose 6-phosphate 1,6-phosphomutase | D-Mannose1-phosphate ⇌ D-mannose-6-phosphate | cytosol | 5.4.2.8 | hea:HL652_03140 | -
L-Fuculose-1-Phosphate Lactaldehyde-Lyase | L-Fuculose1-phosphate ⇌ L-Lactaldehyde + Glycerone-phosphate | cytosol | 4.1.2.17 | rpne:NCTC8284_00979 | -
D-Fructose 1-phosphate D-glyceraldehyde-3-phosphate-lyase | D-fructose-1-phosphate ⇌ D-Glyceraldehyde + Glycerone-phosphate | cytosol | 4.1.2.13 | gvh:HMPREF9231_1338 | -
alpha-D-Glucose aldose-ketose-isomerase | ALPHA-D-GLUCOSE ⇌ D-Fructose | cytosol | 5.3.1.5 | bad:BAD_0422 | -
ATP:D-fructose 6-phosphotransferase | ATP + D-Fructose ⇌ ADP + H+ + 6-O-phosphonato-beta-D-fructofuranose | cytosol | 2.7.1.1, 2.7.1.4 | gvh:HMPREF9231_0350 | -
L-Fuconate hydro-lyase | L-Fuconate → 2-Dehydro-3-deoxy-L-fuconate + H2O | cytosol | 4.2.1.68 | gvg:HMPREF0421_20695 | -
Mannose-1-Phosphate Guanylyltransferase | GTP + D-Mannose1-phosphate → GDP-mannose + PPi | cytosol | 2.7.7.13 | ful:C4N20_04100 | -